# Cardiolipin Biosynthesis CL(i-12:0/i-18:0/i-22:0/i-15:0) (SMP0053297, PW054205)

Organism: Homo sapiens
Category: Disease

## Reactions
1. NADH + Dihydroxyacetone phosphate + Hydrogen Ion => NAD + Glycerol 3-phosphate; catalyst: Glycerol-3-phosphate dehydrogenase [NAD(+)], cytoplasmic (GPD1)
2. Isododecanoyl-CoA + Glycerol 3-phosphate => Coenzyme A + LPA(i-12:0/0:0); catalyst: Glycerol-3-phosphate acyltransferase 1, mitochondrial (GPAM)
3. LPA(i-12:0/0:0) + Isooctadecanoyl-CoA => Coenzyme A + PA(i-12:0/i-18:0); catalyst: 1-acyl-sn-glycerol-3-phosphate acyltransferase epsilon (AGPAT5)
4. Cytidine triphosphate + PA(i-12:0/i-18:0) => CDP-DG(i-12:0/i-18:0) + Pyrophosphate; catalyst: Phosphatidate cytidylyltransferase 2 (CDS2); EC 2.7.7.41
5. CDP-DG(i-12:0/i-18:0) + Glycerol 3-phosphate => Cytidine monophosphate + PGP(i-12:0/i-18:0); catalyst: CDP-diacylglycerol--glycerol-3-phosphate 3-phosphatidyltransferase, mitochondrial (PGS1); EC 2.7.8.5
6. Water + PGP(i-12:0/i-18:0) => PG(i-12:0/i-18:0) + Phosphate; catalyst: Phosphatidylglycerophosphatase and protein-tyrosine phosphatase 1 (PTPMT1)
7. CDP-DG(i-22:0/i-15:0) + PG(i-12:0/i-18:0) => Cytidine monophosphate + CL(i-12:0/i-18:0/i-22:0/i-15:0); catalyst: Cardiolipin synthase (CRLS1)

## Linked pathways
Glycolysis via Dihydroxyacetone phosphate

## Proteins
Phosphatidate cytidylyltransferase 2 (CDS2, O95674); Cardiolipin synthase (CRLS1, Q9UJA2); CDP-diacylglycerol--glycerol-3-phosphate 3-phosphatidyltransferase, mitochondrial (PGS1, Q32NB8); Glycerol-3-phosphate acyltransferase 1, mitochondrial (GPAM, Q9HCL2); Glycerol-3-phosphate dehydrogenase [NAD(+)], cytoplasmic (GPD1, P21695); Phosphatidylglycerophosphatase and protein-tyrosine phosphatase 1 (PTPMT1, Q8WUK0); 1-acyl-sn-glycerol-3-phosphate acyltransferase epsilon (AGPAT5, Q9NUQ2)

## Metabolites
CDP-DG(i-12:0/i-18:0); CDP-DG(i-22:0/i-15:0); CL(i-12:0/i-18:0/i-22:0/i-15:0); Coenzyme A; Cytidine monophosphate; Cytidine triphosphate; Dihydroxyacetone phosphate; Glycerol 3-phosphate; Hydrogen Ion; Isododecanoyl-CoA; Isooctadecanoyl-CoA; LPA(i-12:0/0:0); NAD; NADH; PA(i-12:0/i-18:0); PG(i-12:0/i-18:0); PGP(i-12:0/i-18:0); Phosphate; Pyrophosphate; Water

## Summary
Cardiolipin (CL) is an important component of the inner mitochondrial membrane where it constitutes about 20% of the total lipid composition. It is essential for the optimal function of numerous enzymes that are involved in mitochondrial energy metabolism. (Wikipedia) Cardiolipin biosynthesis occurs mainly in the mitochondria, but there also exists an alternative synthesis route for CDP-diacylglycerol that takes place in the endoplasmic reticulum. This second route may supplement this pathway. All membrane-localized enzymes are coloured dark green in the image. First, dihydroxyacetone phosphate (or glycerone phosphate) from glycolysis is used by the cytosolic enzyme glycerol-3-phosphate dehydrogenase [NAD(+)] to synthesize sn-glycerol 3-phosphate. Second, the mitochondrial outer membrane enzyme glycerol-3-phosphate acyltransferase esterifies an acyl-group to the sn-1 position of sn-glycerol 3-phosphate to form 1-acyl-sn-glycerol 3-phosphate (lysophosphatidic acid or LPA). Third, the enzyme 1-acyl-sn-glycerol-3-phosphate acyltransferase converts LPA into phosphatidic acid (PA or 1,2-diacyl-sn-glycerol 3-phosphate) by esterifying an acyl-group to the sn-2 position of the glycerol backbone. PA is then transferred to the inner mitochondrial membrane to continue cardiolipin synthesis. Fourth, magnesium-dependent phosphatidate cytidylyltransferase catalyzes the conversion of PA into CDP-diacylglycerol. Fifth, CDP-diacylglycerol--glycerol-3-phosphate 3-phosphatidyltransferase synthesizes phosphatidylglycerophosphate (PGP). Sixth, phosphatidylglycerophosphatase and protein-tyrosine phosphatase dephosphorylates PGP to form phosphatidylglycerol (PG). Last, cardiolipin synthase catalyzes the synthesis of cardiolipin by transferring a phosphatidyl group from a second CDP-diacylglycerol to PG. It requires a divalent metal cation cofactor. Newly synthesized cardiolipins undergo remodeling, a process carried out by the enzyme tafazzin. A mutated tafazzin gene disrupts this post-synthetic remodeling and causes Barth syndrome (BTHS), an X-linked human disease (PMID: 16973164). BTHS patients seem to lack acyl specificity and consequently, many potential cardiolipin species can exist (PMID: 16226238).

## References
PMID 16678169, PMID 21173190, PMID 22409430, PMID 18238778, PMID 16460752, PMID 24549054, PMID 7772607, PMID 14702039, PMID 17974005